De Novo Triacylglycerol Biosynthesis TG(18:0/18:2(9Z,12Z)/18:3(6Z,9Z,12Z)) (SMP0086074, PW087093)

Organism: Caenorhabditis elegans
Category: Metabolic

Summary:
A triglyceride (TG, triacylglycerol, TAG, or triacylglyceride) is an ester derived from glycerol and three fatty acids. Triglycerides are the main constituents of body fat in humans and other animals, as well as vegetable fat (Wikipedia). De novo biosynthesis of triglycerides is also known as the phosphatidic acid pathway. All membrane-localized enzymes are coloured dark green in the image. First, dihydroxyacetone phosphate (or glycerone phosphate) from glycolysis is used by the cytoplasmic enzyme glycerol-3-phosphate dehydrogenase [NAD(+)] to synthesize sn-glycerol 3-phosphate. Second, the mitochondrial outer membrane enzyme glycerol-3-phosphate acyltransferase esterifies an acyl-group to the sn-1 position of sn-glycerol 3-phosphate to form 1-acyl-sn-glycerol 3-phosphate (lysophosphatidic acid or LPA). The next three steps are localized to the endoplasmic reticulum membrane. The enzyme 1-acyl-sn-glycerol-3-phosphate acyltransferase converts LPA into phosphatidic acid (1,2-diacyl-sn-glycerol 3-phosphate) by esterifying an acyl-group to the sn-2 position of the glycerol backbone. Next, phosphatidate phosphatase catalyzes the conversion of phosphatidic acid into diacylglycerol. Last, the enzyme diacylglycerol O-acyltransferase synthesizes triacylglycerol from diacylglycerol and a fatty acyl-CoA.

Proteins:
Probable glycerol-3-phosphate dehydrogenase 2 (gpdh-2, P34517); O-acyltransferase (mboa-2, Q9NCE1); LiPIN (Mammalian lipodystrophy associated) homolog (lpin-1, Q9XXT5); Putative 1-acyl-sn-glycerol-3-phosphate acyltransferase acl-1 (acl-1, Q93841); Probable glycerol-3-phosphate acyltransferase, mitochondrial (acl-6, Q22949)

Metabolites:
Coenzyme A; DG(18:0/18:2(9Z,12Z)/0:0); Dihydroxyacetone phosphate; Glycerol 3-phosphate; Hydrogen Ion; LPA(18:0/0:0); Linoleoyl-CoA; NAD; NADH; PA(18:0/18:2(9Z,12Z)); Phosphate; Stearoyl-CoA; TG(18:0/18:2(9Z,12Z)/18:3(6Z,9Z,12Z)); Water; gamma-Linolenoyl-CoA

Reactions and transport:
1. NADH + Dihydroxyacetone phosphate + Hydrogen Ion => NAD + Glycerol 3-phosphate; catalysed by Glycerol-3-phosphate dehydrogenase [NAD(+)], cytoplasmic (gpdh-2)
2. Stearoyl-CoA + Glycerol 3-phosphate => Coenzyme A + LPA(18:0/0:0); catalysed by Probable glycerol-3-phosphate acyltransferase, mitochondrial (acl-6)
3. Transport: LPA(18:0/0:0) [Mitochondrial Outer Membrane] => LPA(18:0/0:0) [Endoplasmic Reticulum Membrane]
4. Linoleoyl-CoA + LPA(18:0/0:0) => Coenzyme A + PA(18:0/18:2(9Z,12Z)); catalysed by Putative 1-acyl-sn-glycerol-3-phosphate acyltransferase acl-1 (acl-1)
5. Water + PA(18:0/18:2(9Z,12Z)) => DG(18:0/18:2(9Z,12Z)/0:0) + Phosphate; catalysed by LiPIN (Mammalian lipodystrophy associated) homolog (lpin-1)
6. DG(18:0/18:2(9Z,12Z)/0:0) + gamma-Linolenoyl-CoA => Coenzyme A + TG(18:0/18:2(9Z,12Z)/18:3(6Z,9Z,12Z)); catalysed by O-acyltransferase (mboa-2)

Linked pathways:
Glycolysis via Dihydroxyacetone phosphate